# Cardiolipin Biosynthesis CL(i-12:0/a-13:0/i-12:0/i-18:0)[rac] (SMP0356977)

Organism: Homo sapiens
Category: Metabolite Pathway / Metabolic

## Description
Cardiolipin (CL) is an important component of the inner mitochondrial membrane where it constitutes about 20% of the total lipid composition. It is essential for the optimal function of numerous enzymes that are involved in mitochondrial energy metabolism (Wikipedia). Cardiolipin biosynthesis occurs mainly in the mitochondria, but there also exists an alternative synthesis route for CDP-diacylglycerol that takes place in the endoplasmic reticulum. This second route may supplement this pathway. All membrane-localized enzymes are coloured dark green in the image. First, dihydroxyacetone phosphate (or glycerone phosphate) from glycolysis is used by the cytosolic enzyme glycerol-3-phosphate dehydrogenase [NAD(+)] to synthesize sn-glycerol 3-phosphate. Second, the mitochondrial outer membrane enzyme glycerol-3-phosphate acyltransferase esterifies an acyl-group to the sn-1 position of sn-glycerol 3-phosphate to form 1-acyl-sn-glycerol 3-phosphate (lysophosphatidic acid or LPA). Third, the enzyme 1-acyl-sn-glycerol-3-phosphate acyltransferase converts LPA into phosphatidic acid (PA or 1,2-diacyl-sn-glycerol 3-phosphate) by esterifying an acyl-group to the sn-2 position of the glycerol backbone. PA is then transferred to the inner mitochondrial membrane to continue cardiolipin synthesis. Fourth, magnesium-dependent phosphatidate cytidylyltransferase catalyzes the conversion of PA into CDP-diacylglycerol. Fifth, CDP-diacylglycerol--glycerol-3-phosphate 3-phosphatidyltransferase synthesizes phosphatidylglycerophosphate (PGP). Sixth, phosphatidylglycerophosphatase and protein-tyrosine phosphatase dephosphorylates PGP to form phosphatidylglycerol (PG). Last, cardiolipin synthase catalyzes the synthesis of cardiolipin by transferring a phosphatidyl group from a second CDP-diacylglycerol to PG. It requires a divalent metal cation cofactor.

## Reactions among these elements
1. Dihydroxyacetone phosphate + NADH => Glycerol 3-phosphate + NAD; catalyst: Glycerol-3-phosphate dehydrogenase [NAD(+)], cytoplasmic (GPD1)
2. Isododecanoyl-CoA + Glycerol 3-phosphate => Coenzyme A + LysoPA(i-12:0/0:0); catalyst: Glycerol-3-phosphate acyltransferase (GPAM)
3. LysoPA(i-12:0/0:0) + Anteisotridecanoyl-CoA => PA(i-12:0/a-13:0) + Coenzyme A; catalyst: 1-Acyl-sn-glycerol-3-phosphate acyltransferase epsilon (AGPAT5)
4. Cytidine triphosphate + PA(i-12:0/a-13:0) => Pyrophosphate + CDP-DG(i-12:0/a-13:0); catalyst: Phosphatidate cytidylyltransferase 2 (CDS2)
5. CDP-DG(i-12:0/a-13:0) + Glycerol 3-phosphate => PGP(i-12:0/a-13:0) + Cytidine monophosphate; catalyst: CDP-diacylglycerol--glycerol-3-phosphate 3-phosphatidyltransferase, mitochondrial (PGS1)

## Proteins
Glycerol-3-phosphate dehydrogenase [NAD(+)], cytoplasmic (GPD1, P21695); 1-Acyl-sn-glycerol-3-phosphate acyltransferase epsilon (AGPAT5, Q9NUQ2); Phosphatidate cytidylyltransferase 2 (CDS2, O95674); CDP-diacylglycerol--glycerol-3-phosphate 3-phosphatidyltransferase, mitochondrial (PGS1, Q32NB8); Phosphatidylglycerophosphatase and protein-tyrosine phosphatase 1 (PTPMT1, Q8WUK0); Cardiolipin synthase (CRLS1, Q9UJA2); Glycerol-3-phosphate acyltransferase

## Genes in the diagram
GPAM

## Metabolites
Anteisotridecanoyl-CoA; CDP-DG(i-12:0/a-13:0); CDP-DG(i-12:0/i-18:0); Coenzyme A; Cytidine monophosphate; Cytidine triphosphate; Dihydroxyacetone phosphate; Glycerol 3-phosphate; Hydrogen Ion; Isododecanoyl-CoA; LysoPA(i-12:0/0:0); NAD; NADH; PA(i-12:0/a-13:0); PG(16:0/16:0); PGP(i-12:0/a-13:0); Phosphate; Pyrophosphate; Water

## References
PMID 16678169, PMID 21173190, PMID 22409430, PMID 16460752, PMID 24549054, PMID 7772607, PMID 14702039, PMID 17974005